One subsystem of ecModel_batch (SysBioChalmers/EnzymeConstrained_humanModels), a genome-scale metabolic model of Homo sapiens: 128 reactions and 28 genes.

1. (No1)
   H2O [cytosol] + 2 NAD+ [cytosol] + UDP-glucose [cytosol] + 0.00012626 prot_O60701 [extracellular] → 3 H+ [cytosol] + 2 NADH [cytosol] + UDP-glucuronate [cytosol]
   Genes: UGDH

2. (arm)
   H2O + trehalose → pmet_HMR_4837  (extracellular)
   Genes: TREH or PGGHG

3. (No1)
   pmet_HMR_4837 + 4.196e-07 prot_O43280 → 2 glucose  (extracellular)
   Genes: TREH

4. (No2)
   pmet_HMR_4837 + 2.3624e-05 prot_Q32M88 → 2 glucose  (extracellular)
   Genes: PGGHG

5. (arm)
   UDP-glucose → pmet_HMR_9727  (cytosol)
   Genes: GYS1 or GYS2 or PPP1R3C or PPP1R3B

6. (No1)
   1.0163e-06 prot_P13807 [extracellular] + pmet_HMR_9727 [cytosol] → UDP [cytosol] + glycogen [cytosol]
   Genes: GYS1

7. (No2)
   1.0163e-06 prot_P54840 [extracellular] + pmet_HMR_9727 [cytosol] → UDP [cytosol] + glycogen [cytosol]
   Genes: GYS2

8. (No3)
   pmet_HMR_9727 [cytosol] + 1.0163e-06 prot_Q9UQK1 [extracellular] → UDP [cytosol] + glycogen [cytosol]
   Genes: PPP1R3C

9. (No4)
   pmet_HMR_9727 [cytosol] + 1.0163e-06 prot_Q86XI6 [extracellular] → UDP [cytosol] + glycogen [cytosol]
   Genes: PPP1R3B

10. (arm)
   H2O + maltodecaose → pmet_HMR_8568  (cytosol)
   Genes: LYZL1 or AMY2B or AMY2A

11. (No1)
   pmet_HMR_8568 [cytosol] + 0.018519 prot_Q6UWQ5 [extracellular] → fructose [cytosol] + maltononaose [cytosol]
   Genes: LYZL1

12. (arm)
   2 H2O + maltononaose → pmet_HMR_8570  (cytosol)
   Genes: LYZL1 or AMY2B or AMY2A

13. (No1)
   0.018519 prot_Q6UWQ5 [extracellular] + pmet_HMR_8570 [cytosol] → 2 fructose [cytosol] + maltoheptaose [cytosol]
   Genes: LYZL1

14. (arm)
   H2O + maltoheptaose → pmet_HMR_8572  (cytosol)
   Genes: LYZL1 or AMY2B or AMY2A

15. (No1)
   0.018519 prot_Q6UWQ5 [extracellular] + pmet_HMR_8572 [cytosol] → fructose [cytosol] + maltohexaose [cytosol]
   Genes: LYZL1

16. (arm)
   H2O + maltohexaose → pmet_HMR_8574  (cytosol)
   Genes: LYZL1 or AMY2B or AMY2A

17. (No1)
   0.018519 prot_Q6UWQ5 [extracellular] + pmet_HMR_8574 [cytosol] → fructose [cytosol] + maltopentaose [cytosol]
   Genes: LYZL1

18. (arm)
   H2O + maltopentaose → pmet_HMR_8576  (cytosol)
   Genes: LYZL1 or AMY2B or AMY2A

19. (No1)
   0.018519 prot_Q6UWQ5 [extracellular] + pmet_HMR_8576 [cytosol] → fructose [cytosol] + maltotetraose [cytosol]
   Genes: LYZL1

20. (arm)
   H2O + maltotetraose → pmet_HMR_8578  (cytosol)
   Genes: LYZL1 or AMY2B or AMY2A

21. (No1)
   0.018519 prot_Q6UWQ5 [extracellular] + pmet_HMR_8578 [cytosol] → fructose [cytosol] + maltotriose [cytosol]
   Genes: LYZL1

22. (arm)
   H2O + maltotriose → pmet_HMR_8591  (cytosol)
   Genes: GANC or MGAM

23. (No1)
   1.0443e-05 prot_Q8TET4 [extracellular] + pmet_HMR_8591 [cytosol] → glucose [cytosol] + maltose [cytosol]
   Genes: GANC

24. (arm)
   H2O + maltose → pmet_HMR_8582  (cytosol)
   Genes: LYZL1 or AMY2B or AMY2A

25. (No1)
   0.018519 prot_Q6UWQ5 [extracellular] + pmet_HMR_8582 [cytosol] → 2 fructose [cytosol]
   Genes: LYZL1

26. (No2)
   6.2704e-07 prot_P19961 [extracellular] + pmet_HMR_8582 [cytosol] → 2 fructose [cytosol]
   Genes: AMY2B

27. (No3)
   6.2704e-07 prot_P04746 [extracellular] + pmet_HMR_8582 [cytosol] → 2 fructose [cytosol]
   Genes: AMY2A

28. (arm)
   H2O + maltose → pmet_HMR_8587  (cytosol)
   Genes: GANC or MGAM

29. (No1)
   1.2626e-05 prot_Q8TET4 [extracellular] + pmet_HMR_8587 [cytosol] → 2 glucose [cytosol]
   Genes: GANC

30. (No2)
   5.3419e-06 prot_O43451 [extracellular] + pmet_HMR_8587 [cytosol] → 2 glucose [cytosol]
   Genes: MGAM

31. (No2)
   8.4175e-07 prot_O43451 [extracellular] + pmet_HMR_8591 [cytosol] → glucose [cytosol] + maltose [cytosol]
   Genes: MGAM

32. (arm)
   H2O + maltotriose → pmet_HMR_8580  (cytosol)
   Genes: LYZL1 or AMY2B or AMY2A

33. (No1)
   0.018519 prot_Q6UWQ5 [extracellular] + pmet_HMR_8580 [cytosol] → fructose [cytosol] + maltose [cytosol]
   Genes: LYZL1

34. (No2)
   0.00017361 prot_P19961 [extracellular] + pmet_HMR_8580 [cytosol] → fructose [cytosol] + maltose [cytosol]
   Genes: AMY2B

35. (No3)
   0.00017361 prot_P04746 [extracellular] + pmet_HMR_8580 [cytosol] → fructose [cytosol] + maltose [cytosol]
   Genes: AMY2A

36. (No2)
   6.2704e-07 prot_P19961 [extracellular] + pmet_HMR_8578 [cytosol] → fructose [cytosol] + maltotriose [cytosol]
   Genes: AMY2B

37. (No3)
   6.2704e-07 prot_P04746 [extracellular] + pmet_HMR_8578 [cytosol] → fructose [cytosol] + maltotriose [cytosol]
   Genes: AMY2A

38. (No2)
   2.9332e-06 prot_P19961 [extracellular] + pmet_HMR_8576 [cytosol] → fructose [cytosol] + maltotetraose [cytosol]
   Genes: AMY2B

39. (No3)
   2.9332e-06 prot_P04746 [extracellular] + pmet_HMR_8576 [cytosol] → fructose [cytosol] + maltotetraose [cytosol]
   Genes: AMY2A

40. (No2)
   6.2704e-07 prot_P19961 [extracellular] + pmet_HMR_8574 [cytosol] → fructose [cytosol] + maltopentaose [cytosol]
   Genes: AMY2B

41. (No3)
   6.2704e-07 prot_P04746 [extracellular] + pmet_HMR_8574 [cytosol] → fructose [cytosol] + maltopentaose [cytosol]
   Genes: AMY2A

42. (No2)
   2.6455e-06 prot_P19961 [extracellular] + pmet_HMR_8572 [cytosol] → fructose [cytosol] + maltohexaose [cytosol]
   Genes: AMY2B

43. (No3)
   2.6455e-06 prot_P04746 [extracellular] + pmet_HMR_8572 [cytosol] → fructose [cytosol] + maltohexaose [cytosol]
   Genes: AMY2A

44. (No2)
   6.2704e-07 prot_P19961 [extracellular] + pmet_HMR_8570 [cytosol] → 2 fructose [cytosol] + maltoheptaose [cytosol]
   Genes: AMY2B

45. (No3)
   6.2704e-07 prot_P04746 [extracellular] + pmet_HMR_8570 [cytosol] → 2 fructose [cytosol] + maltoheptaose [cytosol]
   Genes: AMY2A

46. (No2)
   pmet_HMR_8568 [cytosol] + 6.2704e-07 prot_P19961 [extracellular] → fructose [cytosol] + maltononaose [cytosol]
   Genes: AMY2B

47. (No3)
   pmet_HMR_8568 [cytosol] + 6.2704e-07 prot_P04746 [extracellular] → fructose [cytosol] + maltononaose [cytosol]
   Genes: AMY2A

48. (arm)
   H2O + maltodecaose → pmet_HMR_8569  (extracellular)
   Genes: LYZL1 or AMY2B or AMY2A

49. (No1)
   0.018519 prot_Q6UWQ5 + pmet_HMR_8569 → glucose + maltononaose  (extracellular)
   Genes: LYZL1

50. (arm)
   2 H2O + maltononaose → pmet_HMR_8571  (extracellular)
   Genes: LYZL1 or AMY2B or AMY2A

51. (No1)
   0.018519 prot_Q6UWQ5 + pmet_HMR_8571 → 2 glucose + maltoheptaose  (extracellular)
   Genes: LYZL1

52. (arm)
   H2O + maltoheptaose → pmet_HMR_8573  (extracellular)
   Genes: LYZL1 or AMY2B or AMY2A

53. (No1)
   0.018519 prot_Q6UWQ5 + pmet_HMR_8573 → glucose + maltohexaose  (extracellular)
   Genes: LYZL1

54. (arm)
   H2O + maltohexaose → pmet_HMR_8575  (extracellular)
   Genes: LYZL1 or AMY2B or AMY2A

55. (No1)
   0.018519 prot_Q6UWQ5 + pmet_HMR_8575 → glucose + maltopentaose  (extracellular)
   Genes: LYZL1

56. (arm)
   H2O + maltopentaose → pmet_HMR_8577  (extracellular)
   Genes: LYZL1 or AMY2B or AMY2A

57. (No1)
   0.018519 prot_Q6UWQ5 + pmet_HMR_8577 → glucose + maltotetraose  (extracellular)
   Genes: LYZL1

58. (arm)
   H2O + maltotetraose → pmet_HMR_8579  (extracellular)
   Genes: LYZL1 or AMY2B or AMY2A

59. (No1)
   0.018519 prot_Q6UWQ5 + pmet_HMR_8579 → glucose + maltotriose  (extracellular)
   Genes: LYZL1

60. (arm)
   H2O + maltotriose → pmet_HMR_8581  (extracellular)
   Genes: LYZL1 or AMY2B or AMY2A

61. (No1)
   0.018519 prot_Q6UWQ5 + pmet_HMR_8581 → glucose + maltose  (extracellular)
   Genes: LYZL1

62. (arm)
   H2O + maltose → pmet_HMR_3989  (extracellular)
   Genes: CAPN3 or GAA or GANC or MGAM

63. (No1)
   pmet_HMR_3989 + 7.6313e-07 prot_P20807 → 2 glucose  (extracellular)
   Genes: CAPN3

64. (No2)
   pmet_HMR_3989 + 1.2626e-05 prot_P10253 → 2 glucose  (extracellular)
   Genes: GAA

65. (No3)
   pmet_HMR_3989 + 1.2626e-05 prot_Q8TET4 → 2 glucose  (extracellular)
   Genes: GANC

66. (No4)
   pmet_HMR_3989 + 5.3419e-06 prot_O43451 → 2 glucose  (extracellular)
   Genes: MGAM

67. (No2)
   0.00017361 prot_P19961 + pmet_HMR_8581 → glucose + maltose  (extracellular)
   Genes: AMY2B

68. (No3)
   0.00017361 prot_P04746 + pmet_HMR_8581 → glucose + maltose  (extracellular)
   Genes: AMY2A

69. (No2)
   6.2704e-07 prot_P19961 + pmet_HMR_8579 → glucose + maltotriose  (extracellular)
   Genes: AMY2B

70. (No3)
   6.2704e-07 prot_P04746 + pmet_HMR_8579 → glucose + maltotriose  (extracellular)
   Genes: AMY2A

71. (No2)
   2.9332e-06 prot_P19961 + pmet_HMR_8577 → glucose + maltotetraose  (extracellular)
   Genes: AMY2B

72. (No3)
   2.9332e-06 prot_P04746 + pmet_HMR_8577 → glucose + maltotetraose  (extracellular)
   Genes: AMY2A

73. (No2)
   6.2704e-07 prot_P19961 + pmet_HMR_8575 → glucose + maltopentaose  (extracellular)
   Genes: AMY2B

74. (No3)
   6.2704e-07 prot_P04746 + pmet_HMR_8575 → glucose + maltopentaose  (extracellular)
   Genes: AMY2A

75. (No2)
   2.6455e-06 prot_P19961 + pmet_HMR_8573 → glucose + maltohexaose  (extracellular)
   Genes: AMY2B

76. (No3)
   2.6455e-06 prot_P04746 + pmet_HMR_8573 → glucose + maltohexaose  (extracellular)
   Genes: AMY2A

77. (No2)
   6.2704e-07 prot_P19961 + pmet_HMR_8571 → 2 glucose + maltoheptaose  (extracellular)
   Genes: AMY2B

78. (No3)
   6.2704e-07 prot_P04746 + pmet_HMR_8571 → 2 glucose + maltoheptaose  (extracellular)
   Genes: AMY2A

79. (No2)
   6.2704e-07 prot_P19961 + pmet_HMR_8569 → glucose + maltononaose  (extracellular)
   Genes: AMY2B

80. (No3)
   6.2704e-07 prot_P04746 + pmet_HMR_8569 → glucose + maltononaose  (extracellular)
   Genes: AMY2A

81. (No1)
   H2O [lysosome] + maltotriose [lysosome] + 1.0443e-05 prot_P10253 [extracellular] → glucose [lysosome] + maltose [lysosome]
   Genes: GAA

82. (No1)
   H2O [lysosome] + maltose [lysosome] + 1.2626e-05 prot_P10253 [extracellular] → 2 glucose [lysosome]
   Genes: GAA

83. (No1)
   8 H2O + starch structure 1 + 3.4722e-06 prot_O43451 → 8 glucose + starch structure 2  (extracellular)
   Genes: MGAM

84. (No1)
   H2O + starch structure 2 + 2.0276e-06 prot_P14410 → glucose + maltose  (extracellular)
   Genes: SI

85. Alpha-Amylase, Extracellular (Glygn2 -> Glygn4) (arm)
   8 H2O + glycogenin G4G7 → pmet_AMY2e  (extracellular)
   Genes: SLC7A9 or SLC3A1 or SLC3A2 or AMY2B or AMY2A

86. Alpha-Amylase, Extracellular (Glygn2 -> Glygn4) (No1)
   pmet_AMY2e + 6.2704e-07 prot_P82251 → 8 glucose + Glycogen, Structure 4 (Glycogenin-1,6-{2[1,4-Glc], [1,4-Glc]})  (extracellular)
   Genes: SLC7A9

87. Oligo-1, 6-Glucosidase (Glygn4 -> Glygn5), Extracellular (No1)
   H2O + Glycogen, Structure 4 (Glycogenin-1,6-{2[1,4-Glc], [1,4-Glc]}) + 2.0276e-06 prot_P14410 → glucose + Glycogen, Structure 5 (Glycogenin-2[1,4-Glc])  (extracellular)
   Genes: SI

88. Glucoamylase, Extracellular (Glygn5 -> Malt) (No1)
   H2O + Glycogen, Structure 5 (Glycogenin-2[1,4-Glc]) + 3.4722e-06 prot_O43451 → maltose + Tyr-194 Of Apo-Glycogenin Protein (Primer For Glycogen Synthesis)  (extracellular)
   Genes: MGAM

89. Alpha-Amylase, Extracellular (Glygn2 -> Glygn4) (No2)
   pmet_AMY2e + 6.2704e-07 prot_Q07837 → 8 glucose + Glycogen, Structure 4 (Glycogenin-1,6-{2[1,4-Glc], [1,4-Glc]})  (extracellular)
   Genes: SLC3A1

90. Alpha-Amylase, Extracellular (Glygn2 -> Glygn4) (No3)
   pmet_AMY2e + 6.2704e-07 prot_P08195 → 8 glucose + Glycogen, Structure 4 (Glycogenin-1,6-{2[1,4-Glc], [1,4-Glc]})  (extracellular)
   Genes: SLC3A2

91. Alpha-Amylase, Extracellular (Glygn2 -> Glygn4) (No4)
   6.2704e-07 prot_P19961 + pmet_AMY2e → 8 glucose + Glycogen, Structure 4 (Glycogenin-1,6-{2[1,4-Glc], [1,4-Glc]})  (extracellular)
   Genes: AMY2B

92. Alpha-Amylase, Extracellular (Glygn2 -> Glygn4) (No5)
   6.2704e-07 prot_P04746 + pmet_AMY2e → 8 glucose + Glycogen, Structure 4 (Glycogenin-1,6-{2[1,4-Glc], [1,4-Glc]})  (extracellular)
   Genes: AMY2A

93. Alpha, Alpha-Trehalase (arm)
   H2O + trehalose → pmet_TREH  (cytosol)
   Genes: TREH or PGGHG

94. Alpha, Alpha-Trehalase (No1)
   4.196e-07 prot_O43280 [extracellular] + pmet_TREH [cytosol] → 2 glucose [cytosol]
   Genes: TREH

95. Alpha, Alpha-Trehalase (No2)
   2.3624e-05 prot_Q32M88 [extracellular] + pmet_TREH [cytosol] → 2 glucose [cytosol]
   Genes: PGGHG

96. UDPglucose Pyrophosphohydrolase (arm)
   H2O + UDP-glucose → pmet_r0093  (extracellular)
   Genes: ENPP3 or ENPP1

97. UDPglucose Pyrophosphohydrolase (No1)
   9.8503e-07 prot_O14638 + pmet_r0093 → 2 H+ + UMP + glucose-1-phosphate  (extracellular)
   Genes: ENPP3

98. UDPglucose Pyrophosphohydrolase (No2)
   9.8503e-07 prot_P22413 + pmet_r0093 → 2 H+ + UMP + glucose-1-phosphate  (extracellular)
   Genes: ENPP1

99. (arm)
   glycogenin + 8 UDP-glucose → pmet_HMR_5395  (cytosol)
   Genes: GYG2 or GYG1

100. (No1)
   pmet_HMR_5395 [cytosol] + 0.12143 prot_O15488 [extracellular] → glycogenin G8 [cytosol] + 8 UDP [cytosol]
   Genes: GYG2

101. (arm)
   glycogenin G8 + 3 UDP-glucose → pmet_HMR_5396  (cytosol)
   Genes: GYG2 or GYS1 or GYS2 or GYG1

102. (No1)
   0.045537 prot_O15488 [extracellular] + pmet_HMR_5396 [cytosol] → glycogenin G11 [cytosol] + 3 UDP [cytosol]
   Genes: GYG2

103. (No1)
   glycogenin G11 [cytosol] + 2.7778e-07 prot_Q04446 [extracellular] → glycogenin G4G7 [cytosol]
   Genes: GBE1

104. (arm)
   glycogenin G4G7 + 3 Pi → pmet_HMR_5398  (cytosol)
   Genes: PYGM or PYGL or PYGB

105. (No1)
   pmet_HMR_5398 [cytosol] + 0.27778 prot_P11217 [extracellular] → 3 glucose-1-phosphate [cytosol] + glycogenin G4G4 [cytosol]
   Genes: PYGM

106. (No1)
   1,3-bisphospho-D-glycerate [cytosol] + glucose-1-phosphate [cytosol] + 2.3501e-07 prot_Q6PCE3 [extracellular] → 3-phospho-D-glycerate [cytosol] + glucose-1,6-bisphosphate [cytosol]
   Genes: PGM2L1

107. (No1)
   glycogenin G4G4 [cytosol] + 1.0808e-07 prot_P35573 [extracellular] → glycogenin G7G1 [cytosol]
   Genes: AGL

108. (No1)
   glycogenin G7G1 [cytosol] + H2O [cytosol] + 1.0808e-07 prot_P35573 [extracellular] → glucose [cytosol] + glycogenin G7 [cytosol]
   Genes: AGL

109. (arm)
   glycogenin G7 + 7 Pi → pmet_HMR_5401  (cytosol)
   Genes: PYGM or PYGL or PYGB

110. (No1)
   0.27778 prot_P11217 [extracellular] + pmet_HMR_5401 [cytosol] → 7 glucose-1-phosphate [cytosol] + glycogenin [cytosol]
   Genes: PYGM

111. (No2)
   0.27778 prot_P06737 [extracellular] + pmet_HMR_5401 [cytosol] → 7 glucose-1-phosphate [cytosol] + glycogenin [cytosol]
   Genes: PYGL

112. (No3)
   0.27778 prot_P11216 [extracellular] + pmet_HMR_5401 [cytosol] → 7 glucose-1-phosphate [cytosol] + glycogenin [cytosol]
   Genes: PYGB

113. Glycogen Phosphorylase (Amyls -> Glc-D) (arm)
   glycogenin G7 + 7 H2O → pmet_GLPASE2  (cytosol)
   Genes: PYGM or PYGL or PYGB

114. Glycogen Phosphorylase (Amyls -> Glc-D) (No1)
   0.27778 prot_P11217 [extracellular] + pmet_GLPASE2 [cytosol] → 7 glucose [cytosol] + Tyr-194 Of Apo-Glycogenin Protein (Primer For Glycogen Synthesis) [cytosol]
   Genes: PYGM

115. Glycogenin Self-Glucosylation (arm)
   8 UDP-glucose + Tyr-194 Of Apo-Glycogenin Protein (Primer For Glycogen Synthesis) → pmet_GGNG  (cytosol)
   Genes: GYG2 or GYS1 or GYS2 or GYG1

116. Glycogenin Self-Glucosylation (No1)
   0.12143 prot_O15488 [extracellular] + pmet_GGNG [cytosol] → glycogenin [cytosol] + 8 H+ [cytosol] + 8 UDP [cytosol]
   Genes: GYG2

117. Glycogenin Self-Glucosylation (No2)
   1.0163e-06 prot_P13807 [extracellular] + pmet_GGNG [cytosol] → glycogenin [cytosol] + 8 H+ [cytosol] + 8 UDP [cytosol]
   Genes: GYS1

118. Glycogenin Self-Glucosylation (No3)
   1.0163e-06 prot_P54840 [extracellular] + pmet_GGNG [cytosol] → glycogenin [cytosol] + 8 H+ [cytosol] + 8 UDP [cytosol]
   Genes: GYS2

119. Glycogenin Self-Glucosylation (No4)
   0.12143 prot_P46976 [extracellular] + pmet_GGNG [cytosol] → glycogenin [cytosol] + 8 H+ [cytosol] + 8 UDP [cytosol]
   Genes: GYG1

120. Glycogen Phosphorylase (Amyls -> Glc-D) (No2)
   0.27778 prot_P06737 [extracellular] + pmet_GLPASE2 [cytosol] → 7 glucose [cytosol] + Tyr-194 Of Apo-Glycogenin Protein (Primer For Glycogen Synthesis) [cytosol]
   Genes: PYGL

121. Glycogen Phosphorylase (Amyls -> Glc-D) (No3)
   0.27778 prot_P11216 [extracellular] + pmet_GLPASE2 [cytosol] → 7 glucose [cytosol] + Tyr-194 Of Apo-Glycogenin Protein (Primer For Glycogen Synthesis) [cytosol]
   Genes: PYGB

122. Glycogen Debranching Enzyme (No1)
   glycogenin G4G4 [cytosol] + H2O [cytosol] + 1.0808e-07 prot_P35573 [extracellular] → glucose [cytosol] + glycogenin G7 [cytosol]
   Genes: AGL

123. (No2)
   pmet_HMR_5398 [cytosol] + 0.27778 prot_P06737 [extracellular] → 3 glucose-1-phosphate [cytosol] + glycogenin G4G4 [cytosol]
   Genes: PYGL

124. (No3)
   pmet_HMR_5398 [cytosol] + 0.27778 prot_P11216 [extracellular] → 3 glucose-1-phosphate [cytosol] + glycogenin G4G4 [cytosol]
   Genes: PYGB

125. (No2)
   pmet_HMR_5396 [cytosol] + 1.0163e-06 prot_P13807 [extracellular] → glycogenin G11 [cytosol] + 3 UDP [cytosol]
   Genes: GYS1

126. (No3)
   pmet_HMR_5396 [cytosol] + 1.0163e-06 prot_P54840 [extracellular] → glycogenin G11 [cytosol] + 3 UDP [cytosol]
   Genes: GYS2

127. (No4)
   0.045537 prot_P46976 [extracellular] + pmet_HMR_5396 [cytosol] → glycogenin G11 [cytosol] + 3 UDP [cytosol]
   Genes: GYG1

128. (No2)
   pmet_HMR_5395 [cytosol] + 0.12143 prot_P46976 [extracellular] → glycogenin G8 [cytosol] + 8 UDP [cytosol]
   Genes: GYG1

Subsystem: Starch and sucrose metabolism